Pathway: Degradation of flavonoids - Klebsiella ornithinolytica B6
KEGG pathway ror00946
Organism: Klebsiella ornithinolytica B6 (Prokaryotes > Bacteria > Enterobacteria > Klebsiella)
The steps and any description are KEGG's general ones. This genome's genes are matched to them by orthology.
Class: Metabolism > Biosynthesis of other secondary metabolites

Flavonoids are polyphenolic compounds with the C6-C3-C6 skeleton structure. Natural flavonoids, including their O-glycoside and C-glycoside forms, are synthesized as plant secondary metabolites and thus ubiquitously found in foods of plant origin. Because of the potential health benefits of dietary flavonoids, there has been much interest in characterizing the involvement of gut microbiome and identifying key metabolites and their interactions. For example, equol metabolized from soy products is known to have estrogenic activity.

## Reactions
Daidzin => Daidzein. Daidzin + H2O <=> Daidzein + beta-D-Glucose (R13051, EC 3.2.1.21). Catalysed by beta-glucosidase: RORB6_01675, RORB6_08330.
Genistin => Genistein. Genistin + H2O <=> Genistein + beta-D-Glucose (R13052, EC 3.2.1.21). Catalysed by beta-glucosidase: RORB6_01675, RORB6_08330.
Isoquercitrin => Quercetin. Isoquercitrin + H2O <=> Quercetin + beta-D-Glucose (R13065, EC 3.2.1.21). Catalysed by beta-glucosidase: RORB6_01675, RORB6_08330.
Naringenin 7-O-beta-D-glucoside => Naringenin. Naringenin 7-O-beta-D-glucoside + H2O <=> Naringenin + beta-D-Glucose (R13081, EC 3.2.1.21). Catalysed by beta-glucosidase: RORB6_01675, RORB6_08330.
